Pyrimidine metabolism in Firmicutes bacterium CAG:83 (metagenomic species pangenome msp_0477)
Subsystem of Gut microbiome atlas model msp_0477, a genome-scale metabolic model of Firmicutes bacterium CAG:83 (metagenomic species pangenome msp_0477). It holds 46 reactions.
The model file names no subsystems; reactions are grouped by the subsystem or pathway that their identifiers have in BiGG, VMH, KEGG or MetaCyc, so a group may be only a fragment of its pathway.

- H2O + CMP ⇌ ribose-5-phosphate + Cytosine in the cytosol. Cytidine-5'-monophosphate phosphoribo(deoxyribo)hydrolase (EC 3.2.2.10), no gene assigned.
- Uracil + ribose-5-phosphate → H2O + Pseudouridine 5'-phosphate in the cytosol. Uracil hydro-lyase (adding D-ribose 5-phosphate) (EC 4.2.1.70), no gene assigned.
- H2O + CMP → Phosphate + H+ + Cytidine in the cytosol. Cytidine-5'-monophosphate phosphohydrolase (EC 3.1.3.5, 3.1.3.5), no gene assigned.
- ATP + Cytidine → ADP + CMP in the cytosol. ATP:cytidine 5'-phosphotransferase (EC 2.7.1.48), no gene assigned.
- UTP + Cytidine → UDP + CMP in the cytosol. UTP:cytidine 5'-phosphotransferase (EC 2.7.1.48), no gene assigned.
- GTP + Cytidine → GDP + CMP in the cytosol. GTP:cytidine 5'-phosphotransferase (EC 2.7.1.48), no gene assigned.
- ITP + Cytidine → CMP + IDP in the cytosol. ITP:cytidine 5'-phosphotransferase (EC 2.7.1.48), no gene assigned.
- H2O + H+ + Cytidine → NH3 + Uridine in the cytosol. Cytidine aminohydrolase (EC 3.5.4.5), no gene assigned.
- ATP + Uridine → ADP + UMP in the cytosol. ATP:uridine 5'-phosphotransferase (EC 2.7.1.48), no gene assigned.
- ATP + UMP ⇌ ADP + UDP in the cytosol. ATP:nucleoside-phosphate phosphotransferase (EC 2.7.4.4, 2.7.4.14, 2.7.4.22, 2.7.4.-), no gene assigned.
- H2O + UMP → Phosphate + H+ + Uridine in the cytosol. Uridine 5'-monophosphate phosphohydrolase (EC 3.1.3.5, 3.1.3.5), no gene assigned.
- UTP + Uridine → UDP + UMP in the cytosol. UTP:uridine 5'-phosphotransferase (EC 2.7.1.48), no gene assigned.
- H+ + Orotidylic acid ⇌ CO2 + UMP in the cytosol. Orotidine-5'-phosphate carboxy-lyase (EC 4.1.1.23), no gene assigned.
- GTP + Uridine → GDP + UMP in the cytosol. GTP:uridine 5'-phosphotransferase (EC 2.7.1.48), no gene assigned.
- ITP + Uridine → IDP + UMP in the cytosol. ITP:uridine 5'-phosphotransferase (EC 2.7.1.48), no gene assigned.
- Phosphate + H+ + Uridine ⇌ Uracil + Ribose 1-phosphate in the cytosol. Uridine:orthophosphate ribosyltransferase (EC 2.4.2.2, 2.4.2.3), no gene assigned.
- Uracil + PRPP → PPi + UMP in the cytosol. UMP:pyrophosphate phosphoribosyltransferase (EC 2.4.2.9), no gene assigned.
- Phosphate + H+ + Deoxyuridine ⇌ Uracil + deoxyribose-1-phosphate in the cytosol. deoxyuridine:orthophosphate 2-deoxy-D-ribosyltransferase (EC 2.4.2.1, 2.4.2.4, 2.4.2.23, 2.4.2.2), no gene assigned.
- dGTP + Uridine → UMP + dGDP in the cytosol. dGTP:uridine 5'-phosphotransferase (EC 2.7.1.48), no gene assigned.
- Uridine + dUTP → UMP + dUDP in the cytosol. dUTP:uridine 5'-phosphotransferase (EC 2.7.1.48), no gene assigned.
- ATP + dUMP ⇌ ADP + dUDP in the cytosol. ATP:dTMP phosphotransferase (EC 2.7.4.4, 2.7.4.9), no gene assigned.
- dGTP + Cytidine → CMP + dGDP in the cytosol. dGTP:cytidine 5'-phosphotransferase (EC 2.7.1.48), no gene assigned.
- dUTP + Cytidine → CMP + dUDP in the cytosol. dUTP:cytidine 5'-phosphotransferase (EC 2.7.1.48), no gene assigned.
- ATP + CMP ⇌ ADP + CDP in the cytosol. ATP:CMP phosphotransferase (EC 2.7.4.14), no gene assigned.
- ATP + NH3 + UTP ⇌ ADP + Phosphate + CTP + 2 H+ in the cytosol. UTP:ammonia ligase(ADP-forming) (EC 6.3.4.2), no gene assigned.
- H2O + ATP + L-Glutamine + UTP → ADP + Phosphate + L-Glutamate + CTP + 2 H+ in the cytosol. UTP:ammonia ligase(ADP-forming) (EC 6.3.4.2), no gene assigned.
- H2O + 2 ATP + L-Glutamine + H2CO3 → 2 ADP + Phosphate + L-Glutamate + H+ + Carbamoylphosphate in the cytosol. Carbon-dioxide:L-glutamine amido-ligase (ADP-forming, (EC 6.3.5.5), no gene assigned.
- L-Aspartate + Carbamoylphosphate → Phosphate + 2 H+ + N-Carbamoyl-L-aspartate in the cytosol. Carbamoyl-phosphate:L-aspartate carbamoyltransferase (EC 2.1.3.2), no gene assigned.
- H2O + S-Dihydroorotate ⇌ H+ + N-Carbamoyl-L-aspartate in the cytosol. (S)-Dihydroorotate amidohydrolase (EC 3.5.2.3), no gene assigned.
- ATP + dTMP ⇌ ADP + dTDP in the cytosol. ATP:dTMP phosphotransferase (EC 2.7.4.12, 2.7.4.9), no gene assigned.
- H2O + Hydrouracil → H+ + 3-Ureidopropanoate in the cytosol. 5,6-Dihydrouracil amidohydrolase (EC 3.5.2.2), no gene assigned.
- H2O + H+ + Deoxycytidine → NH3 + Deoxyuridine in the cytosol. Deoxycytidine aminohydrolase (EC 3.5.4.14, 3.5.4.5), no gene assigned.
- ATP + Deoxyuridine → ADP + dUMP in the cytosol. ATP:deoxyuridine 5'-phosphotransferase (EC 2.7.1.21), no gene assigned.
- H2O + dUMP → Phosphate + H+ + Deoxyuridine in the cytosol. 5'-nucleotidase (dUMP) (EC 3.1.3.5, 3.1.3.5), no gene assigned.
- H2O + Dihydrothymine → H+ + 3-Ureidoisobutyrate in the cytosol. 5,6-Dihydrothymine amidohydrolase (EC 3.5.2.2), no gene assigned.
- ATP + Pseudouridine → ADP + Pseudouridine 5'-phosphate in the cytosol. ATP:pseudouridine 5'-phosphotransferase (EC 2.7.1.83), no gene assigned.
- H2O + 2',3'-Cyclic UMP → 3'-UMP in the cytosol. 2',3'-Cyclic UMP 3'-nucleotidohydrolase (EC 3.1.4.16), no gene assigned.
- H2O + 3'-UMP → Phosphate + H+ + Uridine in the cytosol. Uridine 3'-monophosphate phosphohydrolase (EC 3.1.3.6), no gene assigned.
- H2O + 2',3'-Cyclic CMP → 3'-CMP in the cytosol. 2',3'-Cyclic CMP 3'-nucleotidohydrolase (EC 3.1.4.16), no gene assigned.
- H2O + 3'-CMP → Phosphate + H+ + Cytidine in the cytosol. Cytidine 3'-phosphate phosphohydrolase (EC 3.1.3.6), no gene assigned.
- UTP + trdrd → H2O + dUTP + trdox in the cytosol. Ribonucleotide reductase: UTP (EC 1.17.4.2), no gene assigned.
- H2O + dUTP → PPi + dUMP in the cytosol. dUTP nucleotidohydrolase (EC 3.6.1.19, 3.6.1.23), no gene assigned.
- NADP + trdrd → NADPH + H+ + trdox in the cytosol. TRDR (EC 1.6.4.5, 1.8.1.9), no gene assigned.
- O2 + S-Dihydroorotate → H2O2 + Orotate in the cytosol. (S)-Dihydroorotate:oxygen oxidoreductase (EC 1.3.3.1, 1.3.99.11), no gene assigned.
- NADH + H+ + Orotate → NAD + S-Dihydroorotate in the cytosol. (S)-Dihydroorotate:(acceptor) oxidoreductase (EC 1.3.1.14, 1.3.99.11, 1.3.3.2), no gene assigned.
- PRPP + Orotate → PPi + Orotidylic acid in the cytosol. Orotidine-5'-phosphate:pyrophosphate phosphoribosyltransferase (EC 2.4.2.10), no gene assigned.